Model Exported from COBRA Toolbox (hongzhonglu/yeast_GEM_multi_omics_analysis): Glyoxylate and dicarboxylate metabolism
Organism: Saccharomyces cerevisiae S288C
8 reactions and 4 genes.

1. catalase
   2 hydrogen peroxide → 2 H2O + oxygen  (cytoplasm)
   Genes: CTT1 [YGR088W]
   Note: KEGG ID curated (PR #220)

2. formate dehydrogenase
   formate + NAD → carbon dioxide + NADH  (cytoplasm)
   Genes: FDH1 [YOR388C]

3. oxalate:CoA ligase (AMP-forming)
   ATP + coenzyme A + Oxalate ⇌ AMP + diphosphate + Oxalyl-CoA  (cytoplasm)
   Genes: PCS60 [YBR222C]
   Note: added after new annotation (PR #142)

4. 2-phosphoglycolate phosphohydrolase
   H2O + 2-phosphoglycolate → phosphate + glycolate  (cytoplasm)

5. Glycolate:NAD+ oxidoreductase
   NAD + glycolate ⇌ glyoxylate + H+ + NADH  (cytoplasm)
   Genes: GOR1 [YNL274C]
   Note: added after new annotation (PR #142)

6. 3-oxalomalate glyoxylate-lyase (oxaloacetate-forming)
   3-oxalomalate(3-) ⇌ glyoxylate + oxaloacetate  (cytoplasm)

7. seed:rxn00681
   coenzyme A + H+ + 2-hydroxyglutarate ⇌ glyoxylate + H2O + propionyl-CoA  (cytoplasm)
   Note: metabolites observed in metabolomics data (PR #156) | model.S(400,3932) curated (PR #222) | model.S(601,3932) curated (PR #222) | model.S(610,3932) curated (PR #222)

8. malate/beta-methylmalate synthase
   glyoxylate + H2O + propionyl-CoA → coenzyme A + H+ + (2R,3S)-3-methylmalate  (cytoplasm)
   Note: metabolites observed in metabolomics data (PR #156)

Genes: CTT1, FDH1, PCS60, GOR1